Path2Models BMID000000142100: Porphyrin and chlorophyll metabolism
Organism: Chlamydia psittaci C19/98
13 reactions and 11 genes.
The model assigns no subsystems; reactions are grouped by the KEGG pathway of their KEGG reaction, so a group may be only a fragment of its pathway. Arrows are two-way because the pipeline did not curate directions.

reaction | equation | compartment | EC | gene rule | PMID
MNXR55401_i: protoheme ferro-lyase (protoporphyrin-forming) | 2 H(+) + heme b <-> Fe(2+) + Protoporphyrin | intracellular | 4.99.1.1 | CPS0C_0156 | -
MNXR56673_i: protoporphyrinogen-IX:oxygen oxidoreductase | 3 hydrogen peroxide + Protoporphyrin <-> protoporphyrinogen(2-) + 3 dioxygen | intracellular | 1.3.3.4 | CPS0C_0945 | -
MNXR1272_i: Coproporphyrinogen:oxygen oxidoreductase(decarboxylating) | 2 H(+) + dioxygen + coproporphyrinogen III(4-) <-> 2 CO(2) + 2 H2O + protoporphyrinogen(2-) | intracellular | 1.3.3.3 | CPS0C_0462 or CPS0C_0944 | -
MNXR1273_i: coproporphyrinogen-III:S-adenosyl-L-methionine oxidoreductase(decarboxylating) | 2 CO(2) + 2 5'-deoxyadenosine + protoporphyrinogen(2-) + 2 L-methionine zwitterion <-> 2 S-adenosyl-L-methionine + coproporphyrinogen III(4-) | intracellular | 1.3.99.22 | CPS0C_0462 or CPS0C_0944 | -
MNXR5288_i: Uroporphyrinogen-III carboxy-lyase | 4 H(+) + uroporphyrinogen III(8-) <-> 4 CO(2) + coproporphyrinogen III(4-) | intracellular | 4.1.1.37 | CPS0C_0943 | -
MNXR5289_i: Uroporphyrinogen I carboxy-lyase | 4 H(+) + uroporphyrinogen I <-> 4 CO(2) + coproporphyrinogen I | intracellular | 4.1.1.37 | CPS0C_0943 | -
MNXR61165_i: protoporphyrinogen IX:menaquinone oxidoreductase | Protoporphyrin + 3 Menaquinol <-> protoporphyrinogen(2-) + 3 Menaquinone | intracellular | 1.3.5.3 | CPS0C_0945 | -
MNXR5287_i: Hydroxymethylbilane hydro-lyase(cyclizing) | H2O + uroporphyrinogen III(8-) <-> preuroporphyrinogen(8-) | intracellular | 4.2.1.75 | CPS0C_0253 | -
MNXR2980_i: porphobilinogen:(4-[2-carboxyethyl]-3-[carboxymethyl]pyrrol-2-yl)methyltransferase (hydrolysing) | H2O + 4 porphobilinogen(1-) <-> 4 NH4(+) + preuroporphyrinogen(8-) | intracellular | 2.5.1.61, 4.2.1.24, 4.3.1.8 | CPS0C_0375 | -
MNXR4380_i: 5-aminolevulinate hydro-lyase (adding 5-aminolevulinate and cyclizing; porphobilinogen-forming) | H(+) + 2 H2O + porphobilinogen(1-) <-> 2 5-aminolevulinate | intracellular | 4.2.1.24 | CPS0C_0001 | -
MNXR2422_i: (S)-4-Amino-5-oxopentanoate 4,5-aminomutase | 5-aminolevulinate <-> (S)-4-amino-5-oxopentanoic acid zwitterion | intracellular | 5.4.3.8 | CPS0C_0688 | -
MNXR48203_i: L-glutamate-semialdehyde: NADP+ oxidoreductase(L-glutamyl-tRNA(Glu)-forming) | H(+) + NADPH + L-glutamyl-tRNA(Glu) <-> (S)-4-amino-5-oxopentanoic acid zwitterion + NADP(+) + tRNA(Glu) | intracellular | 1.2.1.70 | CPS0C_0033 | -
MNXR48752_i: L-glutamate:tRNA(Glu) ligase (AMP-forming) | ATP + L-glutamate + tRNA(Glu) <-> diphosphate(3-) + AMP + L-glutamyl-tRNA(Glu) | intracellular | 6.1.1.17, 6.1.1.24 | CPS0C_0209 | -

Genes: CPS0C_0462, CPS0C_0944, CPS0C_0156, CPS0C_0945, CPS0C_0943, CPS0C_0253, CPS0C_0375, CPS0C_0001, CPS0C_0688, CPS0C_0033, CPS0C_0209